Fructose and mannose metabolism in Actinomyces sp ph3
Subsystem of AGORA2 Actinomyces sp ph3, a genome-scale metabolic model of Actinomyces sp ph3, version 2.01. It holds 6 reactions and 5 genes.

1. D-Fructose 1-Phosphate D-Glyceraldehyde-3-Phosphate-Lyase, EC 4.1.2.13
   D-Fructose 1-phosphate <=> Dihydroxyacetone phosphate + D-Glyceraldehyde  (cytosol)
   Genes: HGAS_RS05880

2. mannose-1-phosphate guanylyltransferase, EC 2.7.7.13
   GTP + proton + D-Mannose 1-phosphate => GDP-alpha-D-mannose(2-) + Diphosphate  (cytosol)
   Genes: HGAS_RS07860

3. Mannose-1-Phosphate Guanylyltransferase (GDP), EC 2.7.7.22
   GDP + proton + D-Mannose 1-phosphate => GDP-alpha-D-mannose(2-) + hydrogenphosphate  (cytosol)
   Genes: HGAS_RS07860

4. Mannose-6-Phosphate Isomerase, EC 5.3.1.8
   D-Mannose 6-phosphate <=> D-Fructose 6-phosphate  (cytosol)
   Genes: HGAS_RS02385

5. xylose isomerase, EC 5.3.1.5
   D-glucose <=> D-Fructose  (cytosol)
   Genes: HGAS_RS05360

6. Hexokinase (D-Fructose:ATP), EC 2.7.1.1, 2.7.1.4
   ATP + D-Fructose => ADP + D-Fructose 6-phosphate + proton  (cytosol)
   Genes: HGAS_RS02885